One subsystem of Path2Models BMID000000142023, a genome-scale metabolic model of Lactobacillus rhamnosus (strain ATCC 53103 / GG): 27 reactions and 79 genes.
The model assigns no subsystems; reactions are grouped by the KEGG pathway of their KEGG reaction, so a group may be only a fragment of its pathway. Arrows are two-way because the pipeline did not curate directions.

reaction | equation | compartment | EC | gene rule | PMID
D-fructose-1,6-bisphosphate D-glyceraldehyde-3-phosphate-lyase (glycerone-phosphate-forming) | D-fructofuranose 1,6-bisphosphate(4-) <=> D-glyceraldehyde 3-phosphate + glycerone phosphate | intracellular | 4.1.2.13 | LGG_00193 or LGG_00413 or LGG_00414 or LGG_00524 or MetaCyc_GCGS_265_MONOMER or MetaCyc_GCGS_402_MONOMER or MetaCyc_GCGS_403_MONOMER or MetaCyc_GCGS_510_MONOMER or MetaCyc_GCGS_2645_MONOMER or MetaCyc_GCGS_2715_MONOMER or MetaCyc_GCGS_2720_MONOMER | -
D-glyceraldehyde-3-phosphate aldose-ketose-isomerase | glycerone phosphate <=> D-glyceraldehyde 3-phosphate | intracellular | 5.3.1.1 | LGG_00935 or MetaCyc_GCGS_932_MONOMER | -
D-Fructose 1-phosphate D-glyceraldehyde-3-phosphate-lyase | D-glyceraldehyde + glycerone phosphate <=> D-fructofuranose 1-phosphate(2-) | intracellular | 4.1.2.13 | LGG_00193 or LGG_00413 or LGG_00414 or LGG_00524 or MetaCyc_GCGS_402_MONOMER or MetaCyc_GCGS_403_MONOMER or MetaCyc_GCGS_510_MONOMER or MetaCyc_GCGS_2645_MONOMER | -
Protein-N(pai)-phosphohistidine:sugar N(pai)-phosphotransferase | 2 H(+) + Protein histidine + D-fructofuranose 1-phosphate(2-) <=> beta-D-fructofuranose + Protein N(pi)-phospho-L-histidine | intracellular | 2.7.1.69 | LGG_00092 or LGG_00395 or LGG_00396 or LGG_00397 or LGG_00409 or LGG_00410 or LGG_00411 or LGG_01359 | -
Protein-N(pai)-phosphohistidine:sugar N(pai)-phosphotransferase | 2 H(+) + Protein histidine + D-sorbitol-6-phosphate <=> D-mannitol + Protein N(pi)-phospho-L-histidine | intracellular | 2.7.1.69 | LGG_02910 or LGG_02912 | -
Protein-N(pai)-phosphohistidine:sugar N(pai)-phosphotransferase | 2 H(+) + D-mannopyranose 6-phosphate(2-) + Protein histidine <=> D-mannopyranose + Protein N(pi)-phospho-L-histidine | intracellular | 2.7.1.69 | LGG_00090 or LGG_00337 or LGG_00338 or LGG_00339 or LGG_00340 or LGG_00415 or LGG_00416 or LGG_02653 or LGG_02654 or LGG_02655 or LGG_02745 or LGG_02746 or LGG_02747 or LGG_02748 or LGG_02777 or LGG_02778 or LGG_02779 or LGG_02836 or LGG_02837 or LGG_02838 | -
Protein-N(pai)-phosphohistidine:sugar N(pai)-phosphotransferase | 2 H(+) + D-glucitol 6-phosphate + Protein histidine <=> D-glucitol + Protein N(pi)-phospho-L-histidine | intracellular | 2.7.1.69 | LGG_00872 or LGG_02717 or LGG_02718 or LGG_02719 | -
ATP:D-mannose 6-phosphotransferase | H(+) + D-mannopyranose 6-phosphate(2-) + ADP <=> D-mannopyranose + ATP | intracellular | 2.7.1.1, 2.7.1.7 | LGG_00090 or LGG_00337 or LGG_00338 or LGG_00339 or LGG_00340 or LGG_00415 or LGG_00416 or LGG_02653 or LGG_02654 or LGG_02655 or LGG_02745 or LGG_02746 or LGG_02747 or LGG_02748 or LGG_02777 or LGG_02778 or LGG_02779 or LGG_02836 or LGG_02837 or LGG_02838 | -
ATP:D-fructose 6-phosphotransferase | H(+) + ADP + beta-D-fructofuranose 6-phosphate(2-) <=> beta-D-fructofuranose + ATP | intracellular | 2.7.1.1, 2.7.1.4 | LGG_00407 | -
ATP:D-fructose 1-phosphotransferase | H(+) + ADP + D-fructofuranose 1-phosphate(2-) <=> beta-D-fructofuranose + ATP | intracellular | 2.7.1.3 | LGG_00092 or LGG_00395 or LGG_00396 or LGG_00397 or LGG_00409 or LGG_00410 or LGG_00411 or LGG_01359 | -
ATP:D-fructose-1-phosphate 6-phosphotransferase | H(+) + D-fructofuranose 1,6-bisphosphate(4-) + ADP <=> ATP + D-fructofuranose 1-phosphate(2-) | intracellular | 2.7.1.56 | LGG_01360 or LGG_02648 or MetaCyc_GCGS_1347_MONOMER or MetaCyc_GCGS_2612_MONOMER | -
L-Rhamnulose-1-phosphate lactaldehyde-lyase | (S)-lactaldehyde + glycerone phosphate <=> L-rhamnulose 1-phosphate(2-) | intracellular | 4.1.2.19 | LGG_01984 or LGG_02687 or MetaCyc_GCGS_1962_MONOMER or MetaCyc_GCGS_2650_MONOMER | -
ATP:L-rhamnulose 1-phosphotransferase | H(+) + L-rhamnulose 1-phosphate(2-) + ADP <=> L-rhamnulose + ATP | intracellular | 2.7.1.5 | LGG_02684 or LGG_02690 or MetaCyc_GCGS_2653_MONOMER | -
L-Rhamnose ketol-isomerase | L-rhamnulose <=> L-rhamnopyranose | intracellular | 5.3.1.14 | LGG_02688 or MetaCyc_GCGS_2651_MONOMER | -
R02438 | L-rhamnofuranose <=> L-rhamnopyranose | intracellular | - | - | -
L-Fuculose-1-phosphate lactaldehyde-lyase | (S)-lactaldehyde + glycerone phosphate <=> L-fuculose 1-phosphate(2-) | intracellular | 4.1.2.17 | LGG_02681 | -
ATP:L-fuculose 1-phosphotransferase | H(+) + L-fuculose 1-phosphate(2-) + ADP <=> L-fuculose + ATP | intracellular | 2.7.1.51 | MetaCyc_GCGS_2648_MONOMER | -
L-fucose aldose-ketose-isomerase | L-fuculose <=> L-fucose | intracellular | 5.3.1.25, 5.3.1.3 | LGG_02685 or MetaCyc_GCGS_2649_MONOMER | -
ATP:D-fructose-6-phosphate 1-phosphotransferase | H(+) + D-fructofuranose 1,6-bisphosphate(4-) + ADP <=> ATP + beta-D-fructofuranose 6-phosphate(2-) | intracellular | 2.7.1.11 | LGG_01374 or LGG_02032 or MetaCyc_GCGS_1361_MONOMER | -
D-Fructose-1,6-bisphosphate 1-phosphohydrolase | H2O + D-fructofuranose 1,6-bisphosphate(4-) <=> beta-D-fructofuranose 6-phosphate(2-) + phosphate | intracellular | 3.1.3.11 | LGG_02032 or LGG_01374 or MetaCyc_GCGS_1315_MONOMER or MetaCyc_GCGS_2008_MONOMER | -
D-Mannitol-1-phosphate:NAD+ 5-oxidoreductase | H(+) + NADH(2-) + beta-D-fructofuranose 6-phosphate(2-) <=> NAD(+) + D-sorbitol-6-phosphate | intracellular | 1.1.1.140, 1.1.1.17 | LGG_02909 or MetaCyc_GCGS_332_MONOMER or MetaCyc_GCGS_2685_MONOMER | -
D-sorbitol-6-phosphate:NAD 2-oxidoreductase | H(+) + NADH(2-) + beta-D-fructofuranose 6-phosphate(2-) <=> D-glucitol 6-phosphate + NAD(+) | intracellular | 1.1.1.140 | LGG_00342 or LGG_02722 | -
R03234 | H(+) + NADPH + L-sorbose 1-phosphate <=> D-glucitol 6-phosphate + NADP(+) | intracellular | 1.1.1.- | LGG_02124 | -
D-mannose-6-phosphate aldose-ketose-isomerase | beta-D-fructofuranose 6-phosphate(2-) <=> D-mannopyranose 6-phosphate(2-) | intracellular | 5.3.1.8 | LGG_00331 or MetaCyc_GCGS_321_MONOMER | -
D-mannose 6-phosphate 1,6-phosphomutase | alpha-D-mannose 1-phosphate(2-) <=> D-mannopyranose 6-phosphate(2-) | intracellular | 5.4.2.8 | MetaCyc_GCGS_917_MONOMER | -
diphosphate:D-fructose-6-phosphate 1-phosphotransferase | H(+) + D-fructofuranose 1,6-bisphosphate(4-) + phosphate <=> diphosphate(3-) + beta-D-fructofuranose 6-phosphate(2-) | intracellular | 2.7.1.90 | LGG_01374 or LGG_02032 or MetaCyc_GCGS_1361_MONOMER | -
GTP:alpha-D-mannose-1-phosphate guanylyltransferase | H(+) + GTP + alpha-D-mannose 1-phosphate(2-) <=> diphosphate(3-) + GDP-alpha-D-mannose | intracellular | 2.7.7.13 | - | -

Genes: LGG_00193, LGG_00413, LGG_00414, LGG_00524, MetaCyc_GCGS_265_MONOMER, MetaCyc_GCGS_402_MONOMER, MetaCyc_GCGS_403_MONOMER, MetaCyc_GCGS_510_MONOMER, MetaCyc_GCGS_2645_MONOMER, MetaCyc_GCGS_2715_MONOMER, MetaCyc_GCGS_2720_MONOMER, LGG_00935, MetaCyc_GCGS_932_MONOMER, LGG_01374, LGG_02032, MetaCyc_GCGS_1361_MONOMER, MetaCyc_GCGS_1315_MONOMER, MetaCyc_GCGS_2008_MONOMER, LGG_00092, LGG_00395, LGG_00396, LGG_00397, LGG_00409, LGG_00410, LGG_00411, LGG_01359, LGG_02910, LGG_02912, LGG_00090, LGG_00337, LGG_00338, LGG_00339, LGG_00340, LGG_00415, LGG_00416, LGG_02653, LGG_02654, LGG_02655, LGG_02745, LGG_02746, LGG_02747, LGG_02748, LGG_02777, LGG_02778, LGG_02779, LGG_02836, LGG_02837, LGG_02838, LGG_00407, LGG_02909, MetaCyc_GCGS_332_MONOMER, MetaCyc_GCGS_2685_MONOMER, LGG_00331, MetaCyc_GCGS_321_MONOMER, LGG_00342, LGG_02722, LGG_00872, LGG_02717, LGG_02718, LGG_02719, LGG_01360, LGG_02648, MetaCyc_GCGS_1347_MONOMER, MetaCyc_GCGS_2612_MONOMER, LGG_02688, MetaCyc_GCGS_2651_MONOMER, LGG_02684, LGG_02690, MetaCyc_GCGS_2653_MONOMER, LGG_01984, LGG_02687, MetaCyc_GCGS_1962_MONOMER, MetaCyc_GCGS_2650_MONOMER, LGG_02681, LGG_02124, LGG_02685, MetaCyc_GCGS_2649_MONOMER, MetaCyc_GCGS_917_MONOMER, MetaCyc_GCGS_2648_MONOMER

Subsystem: Fructose and mannose metabolism